Cardiolipin Biosynthesis CL(22:6(4Z,7Z,10Z,13Z,16Z,19Z)/20:4(5Z,8Z,11Z,14Z)/16:0/18:2(9Z,12Z)) (SMP0251216)

Organism: Homo sapiens
Category: Metabolite Pathway / Metabolic

Summary
Cardiolipin (CL) is an important component of the inner mitochondrial membrane where it constitutes about 20% of the total lipid composition. It is essential for the optimal function of numerous enzymes that are involved in mitochondrial energy metabolism (Wikipedia). Cardiolipin biosynthesis occurs mainly in the mitochondria, but there also exists an alternative synthesis route for CDP-diacylglycerol that takes place in the endoplasmic reticulum. This second route may supplement this pathway. All membrane-localized enzymes are coloured dark green in the image. First, dihydroxyacetone phosphate (or glycerone phosphate) from glycolysis is used by the cytosolic enzyme glycerol-3-phosphate dehydrogenase [NAD(+)] to synthesize sn-glycerol 3-phosphate. Second, the mitochondrial outer membrane enzyme glycerol-3-phosphate acyltransferase esterifies an acyl-group to the sn-1 position of sn-glycerol 3-phosphate to form 1-acyl-sn-glycerol 3-phosphate (lysophosphatidic acid or LPA). Third, the enzyme 1-acyl-sn-glycerol-3-phosphate acyltransferase converts LPA into phosphatidic acid (PA or 1,2-diacyl-sn-glycerol 3-phosphate) by esterifying an acyl-group to the sn-2 position of the glycerol backbone. PA is then transferred to the inner mitochondrial membrane to continue cardiolipin synthesis. Fourth, magnesium-dependent phosphatidate cytidylyltransferase catalyzes the conversion of PA into CDP-diacylglycerol. Fifth, CDP-diacylglycerol--glycerol-3-phosphate 3-phosphatidyltransferase synthesizes phosphatidylglycerophosphate (PGP). Sixth, phosphatidylglycerophosphatase and protein-tyrosine phosphatase dephosphorylates PGP to form phosphatidylglycerol (PG). Last, cardiolipin synthase catalyzes the synthesis of cardiolipin by transferring a phosphatidyl group from a second CDP-diacylglycerol to PG. It requires a divalent metal cation cofactor.

Reactions among these elements
1. Dihydroxyacetone phosphate + NADH => Glycerol 3-phosphate + NAD; enzyme: Glycerol-3-phosphate dehydrogenase [NAD(+)], cytoplasmic (GPD1)
2. Docosahexaenoyl-CoA + Glycerol 3-phosphate => Coenzyme A + LysoPA(22:6(4Z,7Z,10Z,13Z,16Z,19Z)/0:0); enzyme: Glycerol-3-phosphate acyltransferase (GPAM)
3. LysoPA(22:6(4Z,7Z,10Z,13Z,16Z,19Z)/0:0) + Arachidonyl-CoA => PA(22:6(4Z,7Z,10Z,13Z,16Z,19Z)/20:4(5Z,8Z,11Z,14Z)) + Coenzyme A; enzyme: 1-Acyl-sn-glycerol-3-phosphate acyltransferase epsilon (AGPAT5)
4. Cytidine triphosphate + PA(22:6(4Z,7Z,10Z,13Z,16Z,19Z)/20:4(5Z,8Z,11Z,14Z)) => Pyrophosphate + CDP-DG(22:6(4Z,7Z,10Z,13Z,16Z,19Z)/20:4(5Z,8Z,11Z,14Z)); enzyme: Phosphatidate cytidylyltransferase 2 (CDS2)
5. CDP-DG(22:6(4Z,7Z,10Z,13Z,16Z,19Z)/20:4(5Z,8Z,11Z,14Z)) + Glycerol 3-phosphate => PGP(22:6(4Z,7Z,10Z,13Z,16Z,19Z)/20:4(5Z,8Z,11Z,14Z)) + Cytidine monophosphate; enzyme: CDP-diacylglycerol--glycerol-3-phosphate 3-phosphatidyltransferase, mitochondrial (PGS1)

Proteins
Glycerol-3-phosphate dehydrogenase [NAD(+)], cytoplasmic (GPD1, P21695); 1-Acyl-sn-glycerol-3-phosphate acyltransferase epsilon (AGPAT5, Q9NUQ2); Phosphatidate cytidylyltransferase 2 (CDS2, O95674); CDP-diacylglycerol--glycerol-3-phosphate 3-phosphatidyltransferase, mitochondrial (PGS1, Q32NB8); Phosphatidylglycerophosphatase and protein-tyrosine phosphatase 1 (PTPMT1, Q8WUK0); Cardiolipin synthase (CRLS1, Q9UJA2); Glycerol-3-phosphate acyltransferase

Genes in the diagram
GPAM

Metabolites
Arachidonyl-CoA; CDP-DG(16:0/18:2(9Z,12Z)); CDP-DG(22:6(4Z,7Z,10Z,13Z,16Z,19Z)/20:4(5Z,8Z,11Z,14Z)); Coenzyme A; Cytidine monophosphate; Cytidine triphosphate; Dihydroxyacetone phosphate; Docosahexaenoyl-CoA; Glycerol 3-phosphate; Hydrogen Ion; LysoPA(22:6(4Z,7Z,10Z,13Z,16Z,19Z)/0:0); NAD; NADH; PA(22:6(4Z,7Z,10Z,13Z,16Z,19Z)/20:4(5Z,8Z,11Z,14Z)); PG(16:0/16:0); PGP(22:6(4Z,7Z,10Z,13Z,16Z,19Z)/20:4(5Z,8Z,11Z,14Z)); Phosphate; Pyrophosphate; Water

References
PMID 16678169, PMID 21173190, PMID 22409430, PMID 16460752, PMID 24549054, PMID 7772607, PMID 14702039, PMID 17974005